N-glycan degradation in Enterobacter cloacae subsp cloacae ENHKU01
Subsystem of AGORA2 Enterobacter cloacae subsp cloacae ENHKU01, a genome-scale metabolic model of Enterobacter cloacae subsp cloacae ENHKU01, version 2.01. It holds 9 reactions and 9 genes.

1. alpha-L-fucoside fucohydrolase (AFFH)
   alpha-L-Fucoside + H2O <-> L-fucose + alcohol  (cytosol)
   Genes: WP_014882562.1

2. CMP-N-acetylneuraminate:alpha-N-acetylneuraminyl-2,3-beta-D-galactoside alpha-2,8-N-acetylneuraminyltransferase (ANANBGANANT)
   CMP-N-acetyl-beta-neuraminate(2-) + alpha-N-acetylneuraminosyl-(2->3)-beta-D-galactosyl-(1->4)-beta-D-glucosylceramide(1-) <-> CMP + GD3 + H+  (cytosol)
   Genes: WP_014882763.1 or ECENHK_RS05200

3. CMP-N-acetylneuraminate:alpha-N-acetylneuraminyl-2,3-beta-D-galactoside alpha-2,8-N-acetylneuraminyltransferase (ANANGAANT)
   alpha-N-Acetylneuraminyl-2,3-beta-D-galactosyl-R + CMP-N-acetyl-beta-neuraminate(2-) <-> alpha-N-Acetylneuraminyl-2,8-alpha-N-acetylneuraminyl-2,3-beta-D- galactosyl-R + CMP + H+  (cytosol)
   Genes: WP_014882763.1 or ECENHK_RS05200

4. Acylneuraminyl hydrolase (ANH)
   N-acetylneuraminate + GT1b <-> GQ1 + H2O  (cytosol)
   Genes: ECENHK_RS00470

5. Acylneuraminyl hydrolase (ANMNLH)
   N-acetylneuraminate + D-galactosyl-N-acylsphingosine + H+ <-> N-Acetylneuraminyl-Galactosylceramide + H2O  (cytosol)
   Genes: ECENHK_RS00470

6. beta-L-galactose-1-phosphate phosphohydrolase (BGALPPH)
   D-galactopyranose 1-phosphate + H2O <-> L-Galactose + phosphate  (cytosol)
   Genes: WP_014884357.1

7. Dolichyl-beta-D-mannosyl-phosphate dolichylphosphohydrolase (DCLMPDOH)
   Dolichyl phosphate D-mannose, human liver homolog + 10 H2O <-> dolichyl phosphate(2-) + 10 H+ + 10 D-Mannose  (cytosol)
   Genes: WP_014885595.1

8. D-Galactosyl-N-acetyl-D-galactosaminyl-(N-acetylneuraminyl)-D- galactosyl-D-glucosylceramide galactohydrolase (GAGDGGCGH)
   ganglioside GM1 + H2O <-> N-Acetyl-D-galactosaminyl-1,4-beta-N-acetylneuraminyl-2,3-alpha-D- galactosyl-1,4-beta-D-glucosylceramide + D-Galactose  (cytosol)
   Genes: ECENHK_RS05415

9. UDP-alpha-D-galactose:D-galactosyl-(1->4)-beta-D-glucosyl-R 3-beta-galactosyltransferase (GALGGT)
   D-Galactosyl-1,4-beta-D-glucosyl-R + UDP-D-galactose(2-) <-> D-Galactosyl-1,3-beta-D-galactosyl-1,4-beta-D-glucosyl-R + H+ + UDP  (cytosol)
   Genes: ECENHK_RS04475 or WP_014882638.1